Fusobacterium_nucleatum_subsp._nucleatum_ATCC_25586_SEED_model (yw595/SEED): Coenzyme A Biosynthesis
Organism: Fusobacterium nucleatum subsp. nucleatum ATCC 25586
6 reactions and 4 genes.

reaction | equation | compartment | EC | gene rule | PMID
ATP:pantothenate 4'-phosphotransferase | ATP + PAN <-> ADP + 4-phosphopantothenate | cytosol | 2.7.1.33 | peg.1337 | -
(R)-4'-Phosphopantothenate:L-cysteine ligase | ATP + L-Cysteine + 4-phosphopantothenate -> PPi + AMP + (R)-4'-Phosphopantothenoyl-L-cysteine | cytosol | 6.3.2.5 | peg.1287 | -
N-[(R)-4'-Phosphopantothenoyl]-L-cysteine carboxy-lyase | H+ + (R)-4'-Phosphopantothenoyl-L-cysteine -> CO2 + Phosphopantetheine | cytosol | 4.1.1.36 | peg.1287 | -
ATP:pantetheine-4'-phosphate adenylyltransferase | ATP + Phosphopantetheine <-> PPi + Dephospho-CoA | cytosol | 2.7.7.3 | peg.742 | -
ATP:dephospho-CoA 3'-phosphotransferase | ATP + Dephospho-CoA -> ADP + CoA | cytosol | 2.7.1.24 | peg.411 | -
phosphopantothenate-cysteine ligase | CTP + L-Cysteine + 4-phosphopantothenate -> PPi + CMP + (R)-4'-Phosphopantothenoyl-L-cysteine | cytosol | 6.3.2.5 | peg.1287 | -

Genes: peg.1337, peg.411, peg.1287, peg.742